One subsystem of NCI_H226 (SysBioChalmers/EnzymeConstrained_humanModels), a genome-scale metabolic model of Homo sapiens: 1781 reactions and 323 genes (part 7 of 9).

reaction | equation | compartment | EC | gene rule | PMID
HMR_5051 | cysteine [lysosome] -> cysteine [cytosol] | several | - | SLC36A1 | 911815
HMR_5052 | glutamine [lysosome] -> glutamine [cytosol] | several | - | SLC36A1 | 11311135, 11742806, 15280038, 16785209, 9829974
HMR_5053 | glycine [lysosome] -> glycine [cytosol] | several | - | SLC36A1 | 16171773, 911815
HMR_5054 | histidine [lysosome] -> histidine [cytosol] | several | - | SLC36A1 | 14770310, 11004451, 15465786, 16082501, 17466261, 7718542, 10049700, 10072483, 10391915, 10574970, 11311135, 11389679, 11557028, 11564694, 11742812, 11827462, 12117417, 12824232, 14574404, 7690540, 9751058, 9759917, 12883891, 16288981, 1904693, 4424190, 6432599, 9868191
HMR_5055 | leucine [lysosome] -> leucine [cytosol] | several | - | SLC36A1 | 911815, 12930836, 16288981
HMR_5056 | lysine [lysosome] -> lysine [cytosol] | several | - | SLC36A1 | 17466261, 7718542, 10049700, 10072483, 10391915, 10574970, 11004451, 11311135, 11389679, 11557028, 11564694, 11742812, 11827462, 12117417, 12824232, 14574404, 14770310, 7690540, 9751058, 9759917, 12883891, 16288981, 1904693, 4424190, 6432599, 9868191, 15465786, 16082501
HMR_5057 | methionine [lysosome] -> methionine [cytosol] | several | - | SLC36A1 | 12930836, 16288981, 911815, 10049700, 10574970, 11389679, 11557028, 11564694, 12824232, 14574404
HMR_5058 | phenylalanine [lysosome] -> phenylalanine [cytosol] | several | - | SLC36A1 | 10049700, 10574970, 11389679, 11557028, 11564694, 12824232, 14574404
HMR_5059 | proline [lysosome] -> proline [cytosol] | several | - | SLC36A1 | 11004451, 911815
HMR_5060 | serine [lysosome] -> serine [cytosol] | several | - | SLC36A1 | 11004451, 911815
HMR_5061 | tryptophan [lysosome] -> tryptophan [cytosol] | several | - | SLC36A1 | -
HMR_5062 | tyrosine [lysosome] -> tyrosine [cytosol] | several | - | SLC36A1 | 12930836, 16288981, 911815, 10049700, 10574970, 11389679, 11557028, 11564694, 12824232, 14574404
HMR_5063 | valine [lysosome] -> valine [cytosol] | several | - | SLC36A1 | -
HMR_5064 | alanine [lysosome] -> alanine [cytosol] | several | - | SLC36A1 | 4684694, 911815
HMR_5065 | isoleucine [lysosome] -> isoleucine [cytosol] | several | - | SLC36A1 | 11004451, 11078698, 11311135, 11742806, 16785209, 911815
HMR_5066 | threonine [lysosome] -> threonine [cytosol] | several | - | SLC36A1 | 911815
HMR_5067 | glutamate [lysosome] -> glutamate [cytosol] | several | - | SLC36A1 | -
HMR_5199 | antichymotrypsin [extracellular] -> antichymotrypsin [lysosome] | several | - | - | -
HMR_5214 | haptoglobin [extracellular] -> haptoglobin [lysosome] | several | - | - | -
HMR_5226 | GM2A [cytosol] -> GM2A [lysosome] | several | - | - | -
HMR_5228 | apocytochrome-C [cytosol] -> apocytochrome-C [lysosome] | several | - | - | -
HMR_7196 | H+ [cytosol] + N-acetylneuraminate [cytosol] <-> H+ [lysosome] + N-acetylneuraminate [lysosome] | several | - | SLC17A5 | -
HMR_7224 | heparan sulfate proteoglycan [extracellular] -> heparan sulfate proteoglycan [lysosome] | several | - | - | -
HMR_7374 | keratan sulfate I [extracellular] -> keratan sulfate I [lysosome] | several | - | - | -
HMR_7454 | keratan sulfate II (core 2-linked) [extracellular] -> keratan sulfate II (core 2-linked) [lysosome] | several | - | - | -
HMR_7483 | keratan sulfate II (core 4-linked) [extracellular] -> keratan sulfate II (core 4-linked) [lysosome] | several | - | - | -
HMR_7500 | chondroitin sulfate A (GalNAc4S-GlcA) proteoglycan [extracellular] -> chondroitin sulfate A (GalNAc4S-GlcA) proteoglycan [lysosome] | several | - | - | -
HMR_7512 | chondroitin sulfate B - dermatan sulfate (IdoA2S-GalNAc4S) proteoglycan [extracellular] -> chondroitin sulfate B - dermatan sulfate (IdoA2S-GalNAc4S) proteoglycan [lysosome] | several | - | - | -
HMR_7524 | chondroitin sulfate C (GalNAc6S-GlcA) proteoglycan [extracellular] -> chondroitin sulfate C (GalNAc6S-GlcA) proteoglycan [lysosome] | several | - | - | -
HMR_7540 | chondroitin sulfate D (GlcNAc6S-GlcA2S) proteoglycan [extracellular] -> chondroitin sulfate D (GlcNAc6S-GlcA2S) proteoglycan [lysosome] | several | - | - | -
HMR_7556 | chondroitin sulfate E (GalNAc4,6diS-GlcA) proteoglycan [extracellular] -> chondroitin sulfate E (GalNAc4,6diS-GlcA) proteoglycan [lysosome] | several | - | - | -
HMR_7581 | PA6 [extracellular] -> PA6 [lysosome] | several | - | - | -
HMR_7584 | n2m2nmasn [extracellular] -> n2m2nmasn [lysosome] | several | - | - | -
HMR 7711 | AMP [cytosol] <-> AMP [lysosome] | several | - | - | -
HMR_7718 | uridine [cytosol] <-> uridine [lysosome] | several | - | SLC29A3 | -
HMR 7720 | CMP [cytosol] <-> CMP [lysosome] | several | - | - | -
HMR_7722 | cytidine [cytosol] <-> cytidine [lysosome] | several | - | SLC29A3 | -
HMR 7724 | dTMP [cytosol] <-> dTMP [lysosome] | several | - | - | -
HMR_7726 | thymidine [cytosol] <-> thymidine [lysosome] | several | - | SLC29A3 | -
HMR_7730 | CoA [cytosol] <-> CoA [lysosome] | several | - | - | -
HMR_7762 | H2O2 [cytosol] <-> H2O2 [lysosome] | several | - | - | -
HMR_7799 | ATP [cytosol] + 4 H+ [cytosol] + H2O [cytosol] -> ADP [cytosol] + 4 H+ [lysosome] + Pi [cytosol] | several | - | ATP6V0A1 or ATP6V1H or ATP6AP1 or ATP6V0A4 or TCIRG1 or ATP6V0B or ATP6V0D1 or ATP6V0A2 or ATP6V0C | -
HMR_7924 | 10-formyl-THF-glu(7) [cytosol] -> 10-formyl-THF-glu(7) [lysosome] | several | - | - | -
HMR_8125 | heptaglutamyl-folate(DHF) [cytosol] -> heptaglutamyl-folate(DHF) [lysosome] | several | - | - | -
HMR_8127 | heptaglutamyl-folate(THF) [cytosol] -> heptaglutamyl-folate(THF) [lysosome] | several | - | - | -
HMR_8208 | sulfatide galactocerebroside [cytosol] <-> sulfatide galactocerebroside [lysosome] | several | - | - | -
HMR_8216 | digalactosylceramide [cytosol] <-> digalactosylceramide [lysosome] | several | - | - | -
HMR 8590 | maltotriose [cytosol] <-> maltotriose [lysosome] | several | - | - | -
HMR_8753 | methanol [cytosol] <-> methanol [lysosome] | several | - | - | -
HMR_8887 | glucuronate [cytosol] + H+ [cytosol] <-> glucuronate [lysosome] + H+ [lysosome] | several | - | SLC17A5 | -
HMR_8908 | H+ [cytosol] + L-iduronic acid [cytosol] <-> H+ [lysosome] + L-iduronic acid [lysosome] | several | - | SLC17A5 | -
HMR_0612 | CDP-diacylglycerol-LD-PI pool [lysosome] -> CDP-diacylglycerol-LD-PI pool [endoplasmic reticulum] | several | - | - | -
HMR_5251 | PC-LD pool [lysosome] -> PC-LD pool [endoplasmic reticulum] | several | - | - | -
HMR_0461 | PC-LD pool [cytosol] <-> PC-LD pool [endoplasmic reticulum] | several | - | PCTP | -
HMR_5252 | PE-LD pool [lysosome] -> PE-LD pool [endoplasmic reticulum] | several | - | - | -
HMR_7284 | [protein]-L-asparagine [lysosome] <-> [protein]-L-asparagine [endoplasmic reticulum] | several | - | - | -
HMR_0731 | ceramide pool [cytosol] -> ceramide pool [Golgi apparatus] | several | - | CERT1 | -
HMR_0734 | PC-LD pool [cytosol] <-> PC-LD pool [Golgi apparatus] | several | - | - | -
HMR_0918 | UDP-galactose [cytosol] + UMP [Golgi apparatus] <-> UDP-galactose [Golgi apparatus] + UMP [cytosol] | several | - | SLC35A3 or SLC35D2 or SLC35B4 or SLC35D2-HSD17B3 | -
HMR 7715 | UMP [cytosol] <-> UMP [lysosome] | several | - | - | -
HMR_4125 | UDP-xylose [cytosol] + UMP [Golgi apparatus] <-> UDP-xylose [Golgi apparatus] + UMP [cytosol] | several | - | SLC35B4 | -
HMR_7204 | UDP-glucuronate [cytosol] + UMP [Golgi apparatus] <-> UDP-glucuronate [Golgi apparatus] + UMP [cytosol] | several | - | - | -
HMR_7433 | UDP-N-acetyl-D-galactosamine [cytosol] + UMP [Golgi apparatus] <-> UDP-N-acetyl-D-galactosamine [Golgi apparatus] + UMP [cytosol] | several | - | SLC35A2 | -
HMR_7434 | UDP-N-acetylglucosamine [cytosol] + UMP [Golgi apparatus] <-> UDP-N-acetylglucosamine [Golgi apparatus] + UMP [cytosol] | several | - | SLC35D2 or SLC35D2-HSD17B3 | -
HMR_4880 | UDP-glucuronate [cytosol] + UMP [endoplasmic reticulum] <-> UDP-glucuronate [endoplasmic reticulum] + UMP [cytosol] | several | - | SLC35D1 | 9759482
HMR_4892 | H2O [cytosol] <-> H2O [Golgi apparatus] | several | - | - | -
HMR_7201 | Xyl-L-Ser-[protein] [endoplasmic reticulum] -> Xyl-L-Ser-[protein] [Golgi apparatus] | several | - | - | -
HMR_7675 | glucose [cytosol] <-> glucose [Golgi apparatus] | several | - | SLC2A1 | -
HMR_7693 | CMP [Golgi apparatus] + CMP-N-acetylneuraminate [cytosol] <-> CMP [cytosol] + CMP-N-acetylneuraminate [Golgi apparatus] | several | - | SLC35A1 | -
HMR_7733 | GDP-L-fucose [cytosol] + GMP [Golgi apparatus] <-> GDP-L-fucose [Golgi apparatus] + GMP [cytosol] | several | - | SLC35C1 | -
HMR 7727 | GMP [cytosol] <-> GMP [lysosome] | several | - | - | -
HMR_7740 | PAPS [cytosol] <-> PAPS [Golgi apparatus] | several | - | SLC35B2 | -
HMR_7743 | GDP [cytosol] + H+ [cytosol] <-> GDP [Golgi apparatus] + H+ [Golgi apparatus] | several | - | KPNA6 or XPO7 or XPO6 | -
HMR 8084 | cGMP [cytosol] <-> cGMP [Golgi apparatus] | several | - | - | -
HMR 8086 | cAMP [cytosol] <-> cAMP [Golgi apparatus] | several | - | - | -
HMR_8145 | LacCer pool [cytosol] <-> LacCer pool [Golgi apparatus] | several | - | - | -
HMR_8146 | glucosylceramide pool [cytosol] <-> glucosylceramide pool [Golgi apparatus] | several | - | CERT1 | -
HMR_8205 | D-galactosyl-N-acylsphingosine [cytosol] <-> D-galactosyl-N-acylsphingosine [Golgi apparatus] | several | - | - | -
HMR_8207 | sulfatide galactocerebroside [cytosol] <-> sulfatide galactocerebroside [Golgi apparatus] | several | - | - | -
HMR_8793 | PAP [Golgi apparatus] -> PAP [cytosol] | several | - | - | -
HMR_8834 | Pi [Golgi apparatus] -> Pi [cytosol] | several | - | - | -
HMR 7432 | [protein]-L-serine [Golgi apparatus] <-> [protein]-L-serine [lysosome] | several | - | - | -
HMR 7198 | [protein]-L-serine [lysosome] <-> [protein]-L-serine [endoplasmic reticulum] | several | - | - | -
HMR_7307 | (alpha-D-mannosyl)8-beta-D-mannosyl-diacetylchitobiosyl-L-asparagine (protein) [endoplasmic reticulum] -> (alpha-D-mannosyl)8-beta-D-mannosyl-diacetylchitobiosyl-L-asparagine (protein) [Golgi apparatus] | several | - | - | -
HMR_0664 | TAG-LD pool [cytosol] <-> TAG-LD pool [endoplasmic reticulum] | several | - | DAGLA or DAGLB | 10856719
HMR_0730 | ceramide pool [cytosol] <-> ceramide pool [endoplasmic reticulum] | several | - | VAPA or CERT1 or VAPB or CSNK1G2 or PRKD1 | 10856719
HMR_0768 | glucosylceramide pool [cytosol] -> glucosylceramide pool [endoplasmic reticulum] | several | - | CERT1 | 10856719
HMR_4856 | glucose-6-phosphate [cytosol] <-> glucose-6-phosphate [endoplasmic reticulum] | several | - | GPI or SLC37A4 | 11879177, 12062448
HMR_4878 | UDP-glucose [cytosol] <-> UDP-glucose [endoplasmic reticulum] | several | - | - | 7050120
HMR_4881 | UDP-N-acetylglucosamine [cytosol] + UMP [endoplasmic reticulum] -> UDP-N-acetylglucosamine [endoplasmic reticulum] + UMP [cytosol] | several | - | SLC35D2 or SLC35D2-HSD17B3 | 12759756, 17466261, 9759482
HMR_4906 | ADP [endoplasmic reticulum] + ATP [cytosol] -> ADP [cytosol] + ATP [endoplasmic reticulum] | several | - | NME1-NME2 or NME3 or NME4 or NME7 or NME6 or NME1 or NME2 | 1459, 18406340, 8132483, 14598172
HMR_5027 | glucose [cytosol] <-> glucose [endoplasmic reticulum] | several | - | SLC2A1 | 11780753, 11780754, 11882499, 16314530, 16669350, 9770484
HMR 6385 | UDP-galactose [cytosol] + UMP [endoplasmic reticulum] -> UDP-galactose [endoplasmic reticulum] + UMP [cytosol] | several | - | SLC35A2 | 12759756
HMR_6386 | glucose-6-phosphate [cytosol] + Pi [endoplasmic reticulum] -> glucose-6-phosphate [endoplasmic reticulum] + Pi [cytosol] | several | - | SLC37A4 | 12811562
HMR 6629 | retinol [cytosol] <-> retinol [endoplasmic reticulum] | several | - | - | -
HMR_7262 | dolichol [cytosol] <-> dolichol [endoplasmic reticulum] | several | - | - | -
HMR_7272 | dolichyl-phosphate-D-mannose [cytosol] -> dolichyl-phosphate-D-mannose [endoplasmic reticulum] | several | - | - | -
HMR_7273 | G00006 [cytosol] -> G00006 [endoplasmic reticulum] | several | - | - | -
HMR_7766 | SAM [cytosol] <-> SAM [endoplasmic reticulum] | several | - | - | -
HMR_7789 | FADH2 [cytosol] -> FADH2 [endoplasmic reticulum] | several | - | - | -
HMR 7947 | pregnenolone sulfate [cytosol] <-> pregnenolone sulfate [endoplasmic reticulum] | several | - | - | -
HMR 7949 | cholesterol-sulfate [cytosol] <-> cholesterol-sulfate [endoplasmic reticulum] | several | - | - | -
HMR_7966 | androsterone-glucuronide [cytosol] <-> androsterone-glucuronide [endoplasmic reticulum] | several | - | - | -
HMR_7981 | etiocholan-3alpha-ol-17-one 3-glucuronide [cytosol] <-> etiocholan-3alpha-ol-17-one 3-glucuronide [endoplasmic reticulum] | several | - | - | -
HMR_7985 | 16-glucuronide-estriol [cytosol] <-> 16-glucuronide-estriol [endoplasmic reticulum] | several | - | - | -
HMR_7989 | 5alpha-dihydrotestosterone-glucuronide [cytosol] <-> 5alpha-dihydrotestosterone-glucuronide [endoplasmic reticulum] | several | - | - | -
HMR_8234 | sphingosine-1-phosphate [cytosol] <-> sphingosine-1-phosphate [endoplasmic reticulum] | several | - | - | -
HMR_8239 | sphinganine-1-phosphate [cytosol] <-> sphinganine-1-phosphate [endoplasmic reticulum] | several | - | - | -
HMR_8350 | D-glucurono-6,3-lactone [cytosol] <-> D-glucurono-6,3-lactone [endoplasmic reticulum] | several | - | - | -
HMR_8851 | testosterone glucuronide [cytosol] <-> testosterone glucuronide [endoplasmic reticulum] | several | - | - | -
HMR_8919 | mannose [endoplasmic reticulum] -> mannose [cytosol] | several | - | - | -
HMR_4973 | mannose [cytosol] <-> mannose [extracellular] | several | - | SLC2A1 | 12750891
HMR 9177 | etiocholanolone [cytosol] <-> etiocholanolone [endoplasmic reticulum] | several | - | - | -
HMR_9732 | glycophosphatidylinositol-(GPI)-anchored-protein-precursor [endoplasmic reticulum] <-> glycophosphatidylinositol-(GPI)-anchored-protein-precursor [cytosol] | several | - | - | -
HMR_9731 | glycophosphatidylinositol-(GPI)-anchored-protein-precursor [cytosol] <-> glycophosphatidylinositol-(GPI)-anchored-protein-precursor [extracellular] | several | - | - | -
Glucuronidated Compound Transport | 5alpha-dihydrotestosterone-glucuronide [cytosol] + ATP [cytosol] + H2O [cytosol] -> 5alpha-dihydrotestosterone-glucuronide [extracellular] + ADP [cytosol] + H+ [cytosol] + Pi [cytosol] | several | - | ABCC1 | -
5-Hydroxy-L-Tryptophan Secretion via Secretory Vesicle (ATP Driven) | 5-hydroxy-L-tryptophan [cytosol] + ATP [cytosol] + H2O [cytosol] -> 5-hydroxy-L-tryptophan [extracellular] + ADP [cytosol] + H+ [cytosol] + Pi [cytosol] | several | 1.13.11.52 | SLC18A2 | 12827358, 15383652
Acetyl Coenzyme A Transport | acetyl-CoA [cytosol] <-> acetyl-CoA [endoplasmic reticulum] | several | - | SLC33A1 | -
Adrenaline Secretion via Secretory Vesicle (ATP Driven) | adrenaline [cytosol] + ATP [cytosol] + H2O [cytosol] -> ADP [cytosol] + adrenaline [extracellular] + H+ [cytosol] + Pi [cytosol] | several | - | SLC18A2 | 12827358, 15383652
Glucuronidated Compound Transport | ATP [cytosol] + etiocholan-3alpha-ol-17-one 3-glucuronide [cytosol] + H2O [cytosol] -> ADP [cytosol] + etiocholan-3alpha-ol-17-one 3-glucuronide [extracellular] + H+ [cytosol] + Pi [cytosol] | several | 2.6.1.44 | ABCC1 | -
Glucuronidated Compound Transport | androsterone-glucuronide [cytosol] + ATP [cytosol] + H2O [cytosol] -> ADP [cytosol] + androsterone-glucuronide [extracellular] + H+ [cytosol] + Pi [cytosol] | several | 3.2.1.1 | ABCC1 | -
V-Type ATPase, H+ Transporting, Lysosomal | ATP [cytosol] + H2O [cytosol] -> ADP [cytosol] + H+ [lysosome] + Pi [cytosol] | several | 3.6.3.14 | ((ATP6V0A4 and ATP6V0E1 and ATP6V0B and ATP6V0D1 and ATP6V0C) or (ATP6V0A1 and ATP6V0E1 and ATP6V0B and ATP6V0D1 and ATP6V0C) or (TCIRG1 and ATP6V0E1 and ATP6V0B and ATP6V0D1 and ATP6V0C) or (ATP6V0E1 and ATP6V0B and ATP6V0D1 and ATP6V0A2 and ATP6V0C)) and ((ATP6V1H and ATP6V1D and ATP6V1A and ATP6V1B1 and ATP6V1F and ATP6V1G1 and ATP6V1C1 and ATP6V1E2) or (ATP6V1H and ATP6V1D and ATP6V1A and ATP6V1F and ATP6V1E1 and ATP6V1G1 and ATP6V1B2 and ATP6V1C1) or (ATP6V1H and ATP6V1D and ATP6V1A and ATP6V1B1 and ATP6V1F and ATP6V1E1 and ATP6V1G1 and ATP6V1C1) or (ATP6V1H and ATP6V1D and ATP6V1A and ATP6V1F and ATP6V1G1 and ATP6V1B2 and ATP6V1C1 and ATP6V1E2)) | 10224039, 12628346
Bilirubin Monoglucuronide Transport Mdr | ATP [cytosol] + bilirubin-monoglucuronoside [cytosol] + H2O [cytosol] -> ADP [cytosol] + bilirubin-monoglucuronoside [extracellular] + H+ [cytosol] + Pi [cytosol] | several | - | ABCC1 | -
Glucuronidated Compound Transport | bilirubin-monoglucuronoside [cytosol] <-> bilirubin-monoglucuronoside [endoplasmic reticulum] | several | - | - | -
HMR 1897 | ATP [endoplasmic reticulum] + bilirubin-monoglucuronoside [endoplasmic reticulum] + H2O [endoplasmic reticulum] -> ADP [endoplasmic reticulum] + bilirubin-monoglucuronoside [extracellular] + Pi [endoplasmic reticulum] | several | - | ABCC1 | 16983557, 16847695
Biotin Transport via Sodium Symport | ATP [cytosol] + biotin [extracellular] + H2O [cytosol] + Na+ [extracellular] -> ADP [cytosol] + biotin [cytosol] + H+ [cytosol] + Na+ [cytosol] + Pi [cytosol] | several | - | SLC5A6 | 10329687, 10334869, 12646417, 15561972, 9516450
Carnitine Transport Peroxisome to Mitochondria | 4,8-dimethylnonanoylcarnitine [peroxisome] <-> 4,8-dimethylnonanoylcarnitine [mitochondria] | several | - | - | 12814641, 15464416
Bile Acid Intracellular Transport | glycochenodeoxycholate [extracellular] <-> glycochenodeoxycholate [cytosol] | several | 1.14.19.1 | - | -
Glucuronidated Compound Transport | 16-glucuronide-estriol [cytosol] + ATP [cytosol] + H2O [cytosol] -> 16-glucuronide-estriol [extracellular] + ADP [cytosol] + H+ [cytosol] + Pi [cytosol] | several | 2.7.7.14 | ABCC1 | -
Lipid, Flip-Flop Intracellular Transport | farnesyl-PP [peroxisome] <-> farnesyl-PP [endoplasmic reticulum] | several | 6.3.2.17 | - | 12121718, 12840657, 14713247
Bile Acid Intracellular Transport | glycocholate [extracellular] <-> glycocholate [cytosol] | several | 2.4.1.88 | - | -
Histamine Secretion via Secretory Vesicle (ATP Driven) | ATP [cytosol] + H2O [cytosol] + histamine [cytosol] -> ADP [cytosol] + H+ [cytosol] + histamine [extracellular] + Pi [cytosol] | several | 2.7.1.1 | SLC18A2 | 12827358, 15383652
Transport of Lipoate  via Sodium Symport | ATP [cytosol] + H2O [cytosol] + lipoic acid [extracellular] + Na+ [extracellular] -> ADP [cytosol] + H+ [cytosol] + lipoic acid [cytosol] + Na+ [cytosol] + Pi [cytosol] | several | - | SLC5A6 | 10329687, 10334869, 12646417, 15561972, 9516450
Na+/K+ Exchanging ATPase | ATP [cytosol] + H2O [cytosol] + K+ [extracellular] + Na+ [cytosol] -> ADP [cytosol] + H+ [cytosol] + K+ [cytosol] + Na+ [extracellular] + Pi [cytosol] | several | 3.6.3.9 | (ATP1A3 and ATP1B1) or (ATP1B1 and ATP1A1) or (ATP1B3 and ATP1A1) | 10456317, 8833915, 9159180
Sodium/Ammonium Proton Antiporter | Na+ [cytosol] + NH4+ [extracellular] <-> Na+ [extracellular] + NH4+ [cytosol] | several | - | SLC9A1 | 10444453, 12845533, 2536298, 2581505, 7631746, 8199403, 8595899
Secretion of Noradrenaline  via Secretory Vesicle (ATP Driven) | ATP [cytosol] + H2O [cytosol] + noradrenaline [cytosol] -> ADP [cytosol] + H+ [cytosol] + noradrenaline [extracellular] + Pi [cytosol] | several | 2.7.7.18 | SLC18A2 | 12827358, 15383652
Phosphatidylcholine Transporter | ATP [cytosol] + H2O [cytosol] + PC-LD pool [cytosol] -> ADP [cytosol] + H+ [cytosol] + PC-LD pool [extracellular] + Pi [cytosol] | several | - | ABCA1 | 11826283, 7912658
Fatty Acid Transport via Diffusion | Phytanate [extracellular] <-> Phytanate [cytosol] | several | 1.14.99.1 | - | -
Phosphate Transport, Endoplasmic Reticulum | Pi [endoplasmic reticulum] <-> Pi [cytosol] | several | - | SLC37A4 | 11879177
Pantothenate Sodium Symporter Ii | ATP [cytosol] + H2O [cytosol] + Na+ [extracellular] + pantothenate [extracellular] -> ADP [cytosol] + H+ [cytosol] + Na+ [cytosol] + pantothenate [cytosol] + Pi [cytosol] | several | - | SLC5A6 | 10329687, 10334869, 12646417, 15561972, 9516450
Transport of Pristanal, Peroxisomal | 2(S)-pristanal [peroxisome] <-> 2(S)-pristanal [cytosol] | several | - | - | -
Phosphatidylserine Flippase | ATP [cytosol] + H2O [cytosol] + PS-LD pool [cytosol] -> ADP [cytosol] + H+ [cytosol] + Pi [cytosol] + PS-LD pool [mitochondria] | several | - | ATP8A1 | 10198212, 10856717, 11353404
Rtotal2 Transport | R Total 2 Position [extracellular] <-> R Total 2 Position [cytosol] | several | 1.7.14.1 | - | 14598172
Rtotal Transport | R Total [extracellular] <-> R Total [cytosol] | several | - | - | 14598172
Ser/Thr Transport (from Golgi to Lysosome) | Protein-Linked Serine Or Threonine Residue (O-Glycosylation Site) [Golgi apparatus] <-> Protein-Linked Serine Or Threonine Residue (O-Glycosylation Site) [lysosome] | several | - | - | 10811962, 11161786
Bile Acid Intracellular Transport | taurochenodeoxycholate [extracellular] <-> taurochenodeoxycholate [cytosol] | several | 4.2.1.17 | - | -
Thiamine Diphosphate Transport in via Anion Antiport, Mitochondria | 2 H2O [mitochondria] + thiamin-PP [cytosol] -> 2 H2O [cytosol] + thiamin-PP [mitochondria] | several | - | - | 12014993
Thiamine Triphosphate Transport in via Anion Antiport | 3 H2O [extracellular] + thiamin-PPP [cytosol] -> 3 H2O [cytosol] + thiamin-PPP [extracellular] | several | - | SLC19A1 | 10542220, 14770311
Glucuronidated Compound Transport | ATP [cytosol] + H2O [cytosol] + testosterone glucuronide [cytosol] -> ADP [cytosol] + H+ [cytosol] + Pi [cytosol] + testosterone glucuronide [extracellular] | several | 1.8.1.9 | ABCC1 | -
24 Trihydroxy Cholesterol Transport | cholest-5-ene-3beta,7alpha,24(S)-triol [cytosol] <-> cholest-5-ene-3beta,7alpha,24(S)-triol [extracellular] | several | 6.2.1.7 | - | -
27 Trihydroxy Cholesterol Transport | cholest-5-ene-3beta,7alpha,27-triol [cytosol] <-> cholest-5-ene-3beta,7alpha,27-triol [extracellular] | several | - | - | -
ATP-Binding Cassette (ABC) Tcdb:3.A.1.208.15 | ATP [cytosol] + glutathionyl-leukotriene C4 [cytosol] + H2O [cytosol] -> ADP [cytosol] + glutathionyl-leukotriene C4 [extracellular] + H+ [cytosol] + Pi [cytosol] | several | 2.3.1.86 | ABCC5 | 16858612
ATP-Binding Cassette (ABC) Tcdb:3.A.1.208.15 | ATP [cytosol] + H2O [cytosol] + S-glutathionyl-2-4-dinitrobenzene [cytosol] -> ADP [cytosol] + H+ [cytosol] + Pi [cytosol] + S-glutathionyl-2-4-dinitrobenzene [extracellular] | several | 2.3.1.86 | ABCC5 | 16858612
ATP-Binding Cassette (ABC) Tcdb:3.A.1.208.15 | ATP [cytosol] + H2O [cytosol] + S-glutathionyl-ethacrynic acid [cytosol] -> ADP [cytosol] + H+ [cytosol] + Pi [cytosol] + S-glutathionyl-ethacrynic acid [extracellular] | several | 2.3.1.86 | ABCC5 | 16858612
ATP-Binding Cassette (ABC) Tcdb:3.A.1.208.7 | ATP [cytosol] + H2O [cytosol] + urate [cytosol] -> ADP [cytosol] + H+ [cytosol] + Pi [cytosol] + urate [extracellular] | several | 2.3.1.86 | ABCC4 | 16586096
ATP-Binding Cassette (ABC) Tcdb:3.A.1.203.3 | ATP [cytosol] + H2O [cytosol] + propanoyl-CoA [cytosol] -> ADP [cytosol] + H+ [cytosol] + Pi [cytosol] + propanoyl-CoA [peroxisome] | several | - | ABCD1 | 18619829
ATP-Binding Cassette (ABC) Tcdb:3.A.1.203.3 | ATP [cytosol] + choloyl-CoA [cytosol] + H2O [cytosol] -> ADP [cytosol] + choloyl-CoA [peroxisome] + H+ [cytosol] + Pi [cytosol] | several | - | ABCD1 | 18619829
ATP-Binding Cassette (ABC) Tcdb:3.A.1.203.1 | 3alpha,7alpha,12alpha-trihydroxy-5beta-cholestanate [cytosol] + ATP [cytosol] + H2O [cytosol] -> 3alpha,7alpha,12alpha-trihydroxy-5beta-cholestanate [peroxisome] + ADP [cytosol] + H+ [cytosol] + Pi [cytosol] | several | - | ABCD3 | 17173541
ATP-Binding Cassette (ABC) Tcdb:3.A.1.203.1 | 3alpha,7alpha-dihydroxy-5beta-cholestanate [cytosol] + ATP [cytosol] + H2O [cytosol] -> 3alpha,7alpha-dihydroxy-5beta-cholestanate [peroxisome] + ADP [cytosol] + H+ [cytosol] + Pi [cytosol] | several | - | ABCD3 | 17173541
Phosphate Transport In/Out via Na+ Symporter | 1.5 Na+ [extracellular] + Pi [extracellular] <-> 1.5 Na+ [cytosol] + Pi [cytosol] | several | - | SLC20A1 or SLC20A2 | 12759754
Transport of Acetylcarnitine from Peroxisomes to Cytosol | O-acetylcarnitine [peroxisome] <-> O-acetylcarnitine [cytosol] | several | - | SLC25A20 | -
O-Acetylcarnintine Transport into Mitochondria via Diffusion | O-acetylcarnitine [cytosol] <-> O-acetylcarnitine [mitochondria] | several | 3.1.3.2 | SLC25A20 | 14598172, 977593
Transport of O-Acetylcarnitine | Na+ [cytosol] + O-acetylcarnitine [cytosol] <-> Na+ [extracellular] + O-acetylcarnitine [extracellular] | several | - | SLC22A5 | -
Transport of Dimethylnonanoylcarnitine from Peroxisomes to Cytosol | 4,8-dimethylnonanoylcarnitine [peroxisome] <-> 4,8-dimethylnonanoylcarnitine [cytosol] | several | - | SLC25A20 | -
Transport of Pristanoylcoa from Cytosol to Peroxisomes. | ATP [cytosol] + H2O [cytosol] + Pristanoyl Coenzyme A [cytosol] -> ADP [cytosol] + H+ [cytosol] + Pi [cytosol] + Pristanoyl Coenzyme A [peroxisome] | several | - | ABCD3 | 11356164
Transport of Phytanoylcoa from Cytosol to Peroxisomes. | ATP [cytosol] + H2O [cytosol] + phytanoyl-CoA [cytosol] -> ADP [cytosol] + H+ [cytosol] + phytanoyl-CoA [peroxisome] + Pi [cytosol] | several | - | ABCD3 | 11356164
Transport of Stearoyl Coenzyme A from Cytosol to Peroxisomes | ATP [cytosol] + H2O [cytosol] + stearoyl-CoA [cytosol] -> ADP [cytosol] + H+ [cytosol] + Pi [cytosol] + stearoyl-CoA [peroxisome] | several | - | ABCD1 | -
Transport of Stearidonylcoa into Peroxisomes. | (6Z,9Z,12Z,15Z)-octadecatetraenoyl-CoA [cytosol] + ATP [cytosol] + H2O [cytosol] -> ADP [cytosol] + H+ [cytosol] + Pi [cytosol] + (6Z,9Z,12Z,15Z)-octadecatetraenoyl-CoA [peroxisome] | several | - | ABCD1 | -
Transport of L-Ascorbate by Svct1 Or Svct2 Transporter | ascorbate [extracellular] + ATP [cytosol] + H2O [cytosol] + 2 Na+ [extracellular] -> ADP [cytosol] + ascorbate [cytosol] + H+ [cytosol] + 2 Na+ [cytosol] + Pi [cytosol] | several | - | SLC23A2 | 18094143, 11396616, 17222174
Transport of Beta Alanine by Pat1 in Renal And Intestinal Cells | beta-alanine [extracellular] + H+ [extracellular] -> beta-alanine [cytosol] + H+ [cytosol] | several | - | SLC36A1 | 17123464, 18400692, 15345686, 18195088
Transport of L-Histidine by Hpt3 Or Hpt4 Peptide Transporters | H+ [lysosome] + histidine [lysosome] -> H+ [cytosol] + histidine [cytosol] | several | - | SLC15A3 or SLC15A4 | 16289537, 12905028, 17681807
Transport of Taurine by Pat1 | H+ [extracellular] + taurine [extracellular] -> H+ [cytosol] + taurine [cytosol] | several | - | SLC36A1 | 19074966, 18195088, 18400692, 15345686, 17123464
Efflux of Alpha-Tocopherol into the Lyphatics in Chylomicrons | alpha-tocopherol [cytosol] + ATP [cytosol] + H2O [cytosol] -> ADP [cytosol] + alpha-tocopherol [extracellular] + H+ [cytosol] + Pi [cytosol] | several | - | ABCA1 | 15213020, 17320165
Biotin Transport via Sodium Symport | ATP [cytosol] + biotin [extracellular] + H2O [cytosol] + 2 Na+ [extracellular] -> ADP [cytosol] + biotin [cytosol] + H+ [cytosol] + 2 Na+ [cytosol] + Pi [cytosol] | several | - | SLC5A6 | -
Acid Phosphatase (FMN), Extracellular | H2O + FMN -> Pi + riboflavin | extracellular | - | ACP1 | -
Pantothenate Sodium Symporter Ii | ATP [cytosol] + H2O [cytosol] + 2 Na+ [extracellular] + pantothenate [extracellular] -> ADP [cytosol] + H+ [cytosol] + 2 Na+ [cytosol] + pantothenate [cytosol] + Pi [cytosol] | several | - | SLC5A6 | -
Uptake of Rtotal2 | ATP [cytosol] + CoA [cytosol] + R Total 2 Position [extracellular] -> AMP [cytosol] + PPi [cytosol] + R Total 2 Coenzyme A [cytosol] | several | - | SLC27A4 | 10518211, 20086080, 12856180
Uptake of Rtotal3 | ATP [cytosol] + CoA [cytosol] + R Total 3 Position [extracellular] -> AMP [cytosol] + PPi [cytosol] + R Total 3 Coenzyme A [cytosol] | several | - | SLC27A4 | 10518211, 20086080, 12856180
Uptake of Rtotal | ATP [cytosol] + CoA [cytosol] + R Total [extracellular] -> AMP [cytosol] + PPi [cytosol] + R Total Coenzyme A [cytosol] | several | - | SLC27A4 | 10518211, 20086080, 12856180
Transport of Ubiquinone into Mitochondria | ubiquinone [cytosol] <-> ubiquinone [mitochondria] | several | - | - | -
Transport of Dimethylglycine | dimethylglycine [extracellular] <-> dimethylglycine [cytosol] | several | - | - | -
Phosphatidylglycerol Transport by ABCa3 | ATP [cytosol] + H2O [cytosol] + PG-CL pool [cytosol] -> ADP [cytosol] + H+ [cytosol] + Pi [cytosol] + PG-CL pool [extracellular] | several | - | ABCA3 | -
Heme Transport by ABCg2 | ATP [cytosol] + H2O [cytosol] + heme [cytosol] -> ADP [cytosol] + H+ [cytosol] + heme [extracellular] + Pi [cytosol] | several | - | ABCG2 | -
Phosphatidylserine Transport by ABCa1 | ATP [cytosol] + H2O [cytosol] + PS-LD pool [cytosol] -> ADP [cytosol] + H+ [cytosol] + Pi [cytosol] + PS-LD pool [extracellular] | several | - | ABCA1 | -
CAMP Transport (ATP-Dependent) | ATP [cytosol] + cAMP [cytosol] + H2O [cytosol] -> ADP [cytosol] + cAMP [extracellular] + H+ [cytosol] + Pi [cytosol] | several | - | ABCC5 or ABCC4 | 11447229, 12637526, 12835412, 14507663, 15631998
CGMP Transport (ATP-Dependent) | ATP [cytosol] + cGMP [cytosol] + H2O [cytosol] -> ADP [cytosol] + cGMP [extracellular] + H+ [cytosol] + Pi [cytosol] | several | - | ABCC5 or ABCC4 | 11447229, 12637526, 12835412, 14507663, 15631998
Secretion of Riboflavin | ATP [cytosol] + H2O [cytosol] + riboflavin [cytosol] -> ADP [cytosol] + H+ [cytosol] + Pi [cytosol] + riboflavin [extracellular] | several | - | SLC52A2 | 21854757, 20463145
Transport of O-Propanoylcarnitine | Na+ [cytosol] + O-propanoylcarnitine [cytosol] -> Na+ [extracellular] + O-propanoylcarnitine [extracellular] | several | - | SLC22A5 | -
Transport of 6Z,9Z-Octadecadienoylcarnitine | (6Z,9Z)-octadecadienoylcarnitine [cytosol] + Na+ [cytosol] -> Na+ [extracellular] + (6Z,9Z)-octadecadienoylcarnitine [extracellular] | several | - | SLC22A5 | -
Transport of L-Oleoylcarnitine | Na+ [cytosol] + octadecenoylcarnitine(5) [cytosol] -> Na+ [extracellular] + octadecenoylcarnitine(5) [extracellular] | several | - | SLC22A5 | -
Transport of O-Octadecanoyl-R-Carnitine | Na+ [cytosol] + stearoylcarnitine [cytosol] -> Na+ [extracellular] + stearoylcarnitine [extracellular] | several | - | SLC22A5 | -
Transport of L-Palmitoylcarnitine | L-palmitoylcarnitine [cytosol] + Na+ [cytosol] -> Na+ [extracellular] + L-palmitoylcarnitine [extracellular] | several | - | SLC22A5 | -
Transport of Palmitoleoyl-Carnitine | Na+ [cytosol] + palmitoleoyl-carnitine [cytosol] -> Na+ [extracellular] + palmitoleoyl-carnitine [extracellular] | several | - | SLC22A5 | -
Transport of Hippurate (Benzoylglycine), Extracellular | hippurate [cytosol] <-> hippurate [extracellular] | several | - | - | -
Transport of 5(S)-HPETE, Diffusion | 5(S)-HPETE [cytosol] <-> 5(S)-HPETE [extracellular] | several | 3.1.1.4 | - | -
Transport of 13(S)-HPODE, Diffusion | 13(S)-HPODE [cytosol] <-> 13(S)-HPODE [extracellular] | several | - | - | -
Transport of (R)-Mevalonate | (R)-mevalonate [cytosol] <-> (R)-mevalonate [extracellular] | several | - | - | 3643925
Transport of Erythro-5-Hydroxy-L-Lysinium, Diffusion | L-hydroxylysine [cytosol] <-> L-hydroxylysine [extracellular] | several | - | - | -
Transport of Urocanate | urocanate [cytosol] <-> urocanate [extracellular] | several | - | - | -
P-Cresol Uptake into the Liver | P-Cresol [extracellular] -> P-Cresol [cytosol] | several | - | - | 21343587
Transport of Trehalose, Reversible | trehalose [extracellular] <-> trehalose [cytosol] | several | - | - | 12065209
Transport of 1-Gamma-Linolenoyl-Cholesterol, Cholesterol-Ester (18:3, Delta 6, 9, 12) | 1-Gamma-Linolenoyl-Cholesterol, Cholesterol-Ester (18:3, Delta 6, 9, 12) [extracellular] <-> 1-Gamma-Linolenoyl-Cholesterol, Cholesterol-Ester (18:3, Delta 6, 9, 12) [cytosol] | several | - | - | -
Intracellular Transport of 1-Gamma-Linolenoyl-Cholesterol, Cholesterol-Ester (18:3, Delta 6, 9, 12) | 1-Gamma-Linolenoyl-Cholesterol, Cholesterol-Ester (18:3, Delta 6, 9, 12) [cytosol] <-> 1-Gamma-Linolenoyl-Cholesterol, Cholesterol-Ester (18:3, Delta 6, 9, 12) [lysosome] | several | - | - | -
Transport of 1-Gamma-Linolenoyl-Cholesterol, Cholesterol-Ester (18:2, Delta 9, 12) | 1-Linoleoyl-Cholesterol, Cholesterol-Ester (18:2, Delta 9, 12) [extracellular] <-> 1-Linoleoyl-Cholesterol, Cholesterol-Ester (18:2, Delta 9, 12) [cytosol] | several | - | - | -
Intracellular Transport of 1-Linoleoyl-Cholesterol, Cholesterol-Ester (18:2, Delta 9, 12) | 1-Linoleoyl-Cholesterol, Cholesterol-Ester (18:2, Delta 9, 12) [cytosol] <-> 1-Linoleoyl-Cholesterol, Cholesterol-Ester (18:2, Delta 9, 12) [lysosome] | several | - | - | -
Transport of 1-Vaccenoyl-Cholesterol, Cholesterol-Ester (18:1, Delta 11) | 1-Vaccenoyl-Cholesterol, Cholesterol-Ester (18:1, Delta 11) [extracellular] <-> 1-Vaccenoyl-Cholesterol, Cholesterol-Ester (18:1, Delta 11) [cytosol] | several | - | - | -
Intracellular Transport of 1-Vaccenoyl-Cholesterol, Cholesterol-Ester (18:1, Delta 11) | 1-Vaccenoyl-Cholesterol, Cholesterol-Ester (18:1, Delta 11) [cytosol] <-> 1-Vaccenoyl-Cholesterol, Cholesterol-Ester (18:1, Delta 11) [lysosome] | several | - | - | -
Transport of 1-Timnodnoyl-Cholesterol, Cholesterol-Ester (20:5, Delta 5, 8, 11, 14, 17) | 1-Timnodnoyl-Cholesterol, Cholesterol-Ester (20:5, Delta 5,8,11,14,17) [extracellular] <-> 1-Timnodnoyl-Cholesterol, Cholesterol-Ester (20:5, Delta 5,8,11,14,17) [cytosol] | several | - | - | -
Intracellular Transport of 1-Timnodnoyl-Cholesterol, Cholesterol-Ester (20:5, Delta 5, 8, 11, 14, 17) | 1-Timnodnoyl-Cholesterol, Cholesterol-Ester (20:5, Delta 5,8,11,14,17) [cytosol] <-> 1-Timnodnoyl-Cholesterol, Cholesterol-Ester (20:5, Delta 5,8,11,14,17) [lysosome] | several | - | - | -
Transport of Cholesteryl Arachidonate, Cholesterol-Ester (20:4, Delta 5, 8, 11, 14) | Cholesteryl Arachidonate, Cholesterol-Ester (20:4, Delta 5,8,11,14) [extracellular] <-> Cholesteryl Arachidonate, Cholesterol-Ester (20:4, Delta 5,8,11,14) [cytosol] | several | - | - | -
Intracellular Transport of Cholesteryl Arachidonate, Cholesterol-Ester (20:4, Delta 5, 8, 11, 14) | Cholesteryl Arachidonate, Cholesterol-Ester (20:4, Delta 5,8,11,14) [cytosol] <-> Cholesteryl Arachidonate, Cholesterol-Ester (20:4, Delta 5,8,11,14) [lysosome] | several | - | - | -
Transport of Cholesteryl Docosahexanoate, Cholesterol-Ester (22:6, Delta 4, 7, 10, 13, 16, 19) | Cholesteryl Docosahexanoate, Cholesterol-Ester (22:6, Delta 4,7,10,13,16,19) [extracellular] <-> Cholesteryl Docosahexanoate, Cholesterol-Ester (22:6, Delta 4,7,10,13,16,19) [cytosol] | several | - | - | -
Intracellular Transport of Cholesteryl Docosahexanoate, Cholesterol-Ester (22:6, Delta 4, 7, 10, 13, 16, 19) | Cholesteryl Docosahexanoate, Cholesterol-Ester (22:6, Delta 4,7,10,13,16,19) [cytosol] <-> Cholesteryl Docosahexanoate, Cholesterol-Ester (22:6, Delta 4,7,10,13,16,19) [lysosome] | several | - | - | -
Transport of Dodecanedioyl Carnitine | Dodecanedioyl Carnitine [extracellular] <-> Dodecanedioyl Carnitine [cytosol] | several | - | - | -
Transport of Hexadecanedioic Acid Mono-L-Carnitine Ester | Hexadecanedioic Acid Mono-L-Carnitine Ester [extracellular] <-> Hexadecanedioic Acid Mono-L-Carnitine Ester [cytosol] | several | - | - | -
Transport of Adipoyl Carnitine | Adipoyl Carnitine [extracellular] <-> Adipoyl Carnitine [cytosol] | several | - | - | -
Transport of Suberyl Carnitine | Suberyl Carnitine [extracellular] <-> Suberyl Carnitine [cytosol] | several | - | - | -
Transport of 3Alpha, 7Alpha-Dihydroxy-5Beta-Cholestanate, Sodium Symport | 3alpha,7alpha-dihydroxy-5beta-cholestanate [cytosol] + Na+ [cytosol] <-> Na+ [extracellular] + 3alpha,7alpha-dihydroxy-5beta-cholestanate [extracellular] | several | - | SLC10A1 | 19498215

Subsystem: Transport reactions